A KEGG organism pathway
Organism: Methanosarcina mazei Tuc01 (Prokaryotes > Archaea > Methanobacteriota > Methanosarcina)
Derived from the reference map by orthology, which does not show that the pathway is active here.
Only part of this genome's gene assignments is listed here.

Reaction sequence 1 (genes listed for only part of it):
(1) L-Glutamate => 4-Aminobutanoate. Reaction R00261.
(2) 4-Aminobutanoate <=> Succinate semialdehyde. 4-Aminobutanoate + 2-Oxoglutarate <=> Succinate semialdehyde + L-Glutamate (R01648, EC 2.6.1.19). Catalysed by 4-aminobutyrate aminotransferase: MmTuc01_0054.
(3) Succinate semialdehyde => Succinate. Succinate semialdehyde + NAD+ + H2O <=> Succinate + NADH + H+ (R00713, EC 1.2.1.16). Catalysed by succinate-semialdehyde dehydrogenase / glutarate-semialdehyde dehydrogenase: MmTuc01_2391. Alternatively: Succinate semialdehyde + NADP+ + H2O <=> Succinate + NADPH + H+ (R00714, EC 1.2.1.16, 1.2.1.79). Catalysed by succinate-semialdehyde dehydrogenase / glutarate-semialdehyde dehydrogenase: MmTuc01_2391.

Further reactions:
L-Glutamate <=> Ammonia + 2-Oxoglutarate. L-Glutamate + NAD+ + H2O <=> 2-Oxoglutarate + Ammonia + NADH + H+ (R00243, EC 1.4.1.3). Catalysed by glutamate dehydrogenase (NAD(P)+): MmTuc01_0362, MmTuc01_3397.
L-Glutamate <=> Ammonia + 2-Oxoglutarate. L-Glutamate + NADP+ + H2O <=> 2-Oxoglutarate + Ammonia + NADPH + H+ (R00248, EC 1.4.1.13, 1.4.1.3). Catalysed by glutamate dehydrogenase (NAD(P)+): MmTuc01_0362, MmTuc01_3397; glutamate synthase (NADPH) small chain: MmTuc01_0673.
L-Glutamine + 2-Oxoglutarate => L-Glutamate. 2 L-Glutamate + NADP+ <=> L-Glutamine + 2-Oxoglutarate + NADPH + H+ (R00114, EC 1.4.1.13). Catalysed by glutamate synthase (NADPH) small chain: MmTuc01_0673.
L-Glutamate => L-Glutamine. ATP + L-Glutamate + Ammonia <=> ADP + Orthophosphate + L-Glutamine (R00253, EC 6.3.1.2). Catalysed by glutamine synthetase: MmTuc01_0995, MmTuc01_3285.
L-Glutamine => Ammonia + L-Glutamate. L-Glutamine + H2O <=> L-Glutamate + Ammonia (R00256, EC 3.5.1.2, 6.3.5.5). Catalysed by carbamoyl-phosphate synthase large subunit: MmTuc01_0044; carbamoyl-phosphate synthase small subunit: MmTuc01_0045; phosphoribosylformylglycinamidine synthase subunit PurQ / glutaminase: MmTuc01_2865.
L-Glutamine => Carbamoyl phosphate. 2 ATP + L-Glutamine + HCO3- + H2O <=> 2 ADP + Orthophosphate + L-Glutamate + Carbamoyl phosphate (R00575, EC 6.3.5.5). Catalysed by carbamoyl-phosphate synthase large subunit: MmTuc01_0044; carbamoyl-phosphate synthase small subunit: MmTuc01_0045.
L-Glutamine => D-Glucosamine 6-phosphate. L-Glutamine + D-Fructose 6-phosphate <=> L-Glutamate + D-Glucosamine 6-phosphate (R00768, EC 2.6.1.16). Catalysed by glutamine---fructose-6-phosphate transaminase (isomerizing): MmTuc01_0305.
L-Glutamine => 5-Phosphoribosylamine. 5-Phosphoribosylamine + Diphosphate + L-Glutamate <=> L-Glutamine + 5-Phospho-alpha-D-ribose 1-diphosphate + H2O (R01072, EC 2.4.2.14). Catalysed by amidophosphoribosyltransferase: MmTuc01_0348.
Pyruvate => L-Alanine. L-Alanine + NAD+ + H2O <=> Pyruvate + Ammonia + NADH + H+ (R00396, EC 1.4.1.1). Catalysed by alanine dehydrogenase: MmTuc01_0104.
L-Aspartate <=> Oxaloacetate. L-Aspartate + 2-Oxoglutarate <=> Oxaloacetate + L-Glutamate (R00355, EC 2.6.1.1). Catalysed by aspartate aminotransferase: MmTuc01_0250, MmTuc01_2420.
L-Aspartate <=> L-Asparagine. ATP + L-Aspartate + L-Glutamine + H2O <=> AMP + Diphosphate + L-Asparagine + L-Glutamate (R00578, EC 6.3.5.4). Catalysed by asparagine synthase (glutamine-hydrolysing): MmTuc01_1399.
L-Aspartate => N6-(1,2-Dicarboxyethyl)-AMP. GTP + IMP + L-Aspartate <=> GDP + Orthophosphate + N6-(1,2-Dicarboxyethyl)-AMP (R01135, EC 6.3.4.4). Catalysed by adenylosuccinate synthase: MmTuc01_0822.
N6-(1,2-Dicarboxyethyl)-AMP => Fumarate. N6-(1,2-Dicarboxyethyl)-AMP <=> Fumarate + AMP (R01083, EC 4.3.2.2). Catalysed by adenylosuccinate lyase: MmTuc01_0968.
L-Aspartate => N-Carbamoyl-L-aspartate. Carbamoyl phosphate + L-Aspartate <=> Orthophosphate + N-Carbamoyl-L-aspartate (R01397, EC 2.1.3.2). Catalysed by aspartate carbamoyltransferase catalytic subunit: MmTuc01_1253.
L-Aspartate => N-(L-Arginino)succinate. ATP + L-Citrulline + L-Aspartate <=> AMP + Diphosphate + N-(L-Arginino)succinate (R01954, EC 6.3.4.5). Catalysed by argininosuccinate synthase: MmTuc01_0043.
N-(L-Arginino)succinate => Fumarate. N-(L-Arginino)succinate <=> Fumarate + L-Arginine (R01086, EC 4.3.2.1). Catalysed by argininosuccinate lyase: MmTuc01_2354.

This pathway is Alanine, aspartate and glutamate metabolism - Methanosarcina mazei Tuc01.
KEGG pathway mmaz00250
Class: Metabolism > Amino acid metabolism
